One subsystem of AGORA2 Salmonella enterica subsp enterica serovar Enteritidis str CDC 2010K 1594, a genome-scale metabolic model of Salmonella enterica subsp enterica serovar Enteritidis str CDC 2010K 1594, version 2.01: 18 reactions and 17 genes.

1. L-aspartate oxidase, EC 1.4.3.16
   L-aspartate + Water + O2 => Hydrogen peroxide + Ammonium + Oxaloacetate  (cytosol)
   Genes: SEEE1594_RS42335

2. L-aspartate oxidase, EC 1.4.3.16
   L-aspartate + Fumarate => proton + Iminoaspartate + Succinate  (cytosol)

3. quinolinate synthase, EC 4.1.99.-
   Dihydroxyacetone phosphate + Iminoaspartate => 2 Water + hydrogenphosphate + quinolinate(2-)  (cytosol)
   Genes: 882874.3.4032.peg

4. Nicotinate-Nucleotide Diphosphorylase (Carboxylating), EC 2.4.2.19
   2 proton + 5-Phospho-alpha-D-ribose 1-diphosphate + quinolinate(2-) => Carbon dioxide + Nicotinate D-ribonucleotide + Diphosphate  (cytosol)
   Genes: 882874.3.546.peg

5. Nicotinate-Nucleotide Adenylyltransferase, EC 2.7.7.1, 2.7.7.18
   ATP + proton + Nicotinate D-ribonucleotide => Deamino-NAD+ + Diphosphate  (cytosol)
   Genes: 882874.3.690.peg

6. NAD synthase (nh3), EC 6.3.1.5, 6.3.5.1
   ATP + Deamino-NAD+ + Ammonium => AMP + proton + Nicotinamide adenine dinucleotide + Diphosphate  (cytosol)
   Genes: 882874.3.3312.peg

7. Nicotinate-nucleotide dimethylbenzimidazole phosphoribosyltransferase, EC 2.4.2.21
   5,6-Dimethylbenzimidazole + Nicotinate D-ribonucleotide => N1-(5-Phospho-alpha-D-ribosyl)-5,6-dimethylbenzimidazole + proton + Nicotinate  (cytosol)
   Genes: SEEE1594_RS38535

8. NAPRTase, EC 2.4.2.11
   proton + Nicotinate + 5-Phospho-alpha-D-ribose 1-diphosphate => Nicotinate D-ribonucleotide + Diphosphate  (cytosol)
   Genes: SEEE1594_RS35375

9. Nicotinate D-Ribonucleotide Phosphohydrolase, EC 3.1.3.-, 3.1.3.5
   Water + Nicotinate D-ribonucleotide => Nicotinate D-ribonucleoside + hydrogenphosphate  (cytosol)
   Genes: SEEE1594_RS43680 or SEEE1594_RS24715

10. nucleotide phosphatase, EC 2.4.2.1
   proton + Nicotinate + alpha-D-Ribose 1-phosphate <=> Nicotinate D-ribonucleoside + hydrogenphosphate  (cytosol)
   Genes: SEEE1594_RS43970

11. L-aspartate oxidase, EC 1.4.3.16
   L-aspartate + O2 => Hydrogen peroxide + proton + Iminoaspartate  (cytosol)
   Genes: 882874.3.3883.peg

12. NAD Kinase, EC 2.7.1.23
   ATP + Nicotinamide adenine dinucleotide => ADP + proton + Nicotinamide adenine dinucleotide phosphate  (cytosol)
   Genes: SEEE1594_RS33990

13. NAD kinase (dTTP), EC 2.7.1.23
   dTTP + Nicotinamide adenine dinucleotide => dTDP + proton + Nicotinamide adenine dinucleotide phosphate  (cytosol)
   Genes: SEEE1594_RS33990

14. nicotinamide-nucleotide adenylyltransferase, EC 2.7.7.1, 2.7.7.18
   ATP + proton + NMN => Nicotinamide adenine dinucleotide + Diphosphate  (cytosol)
   Genes: SEEE1594_RS43940

15. NMN phosphatase, EC 3.1.3.2
   ADP + proton + NMN => ATP + N-Ribosylnicotinamide  (cytosol)
   Genes: SEEE1594_RS43940

16. Purine-Nucleoside Phosphorylase, EC 2.4.2.-, 2.4.2.1
   hydrogenphosphate + N-Ribosylnicotinamide <=> proton + Nicotinamide + alpha-D-Ribose 1-phosphate  (cytosol)
   Genes: SEEE1594_RS43970

17. nicotinamidase, EC 3.5.1.19
   Water + Nicotinamide => Nicotinate + Ammonium  (cytosol)
   Genes: SEEE1594_RS39610

18. NAD(P) transhydrogenase (B-specific), EC 1.6.1.1
   Nicotinamide adenine dinucleotide + Nicotinamide adenine dinucleotide phosphate - reduced <=> Nicotinamide adenine dinucleotide - reduced + Nicotinamide adenine dinucleotide phosphate  (cytosol)
   Genes: SEEE1594_RS24830 or SEEE1594_RS40500 or SEEE1594_RS40505

Genes: SEEE1594_RS42335, 882874.3.3883.peg, SEEE1594_RS33990, 882874.3.3312.peg, SEEE1594_RS35375, SEEE1594_RS43940, SEEE1594_RS39610, 882874.3.690.peg, SEEE1594_RS38535, 882874.3.546.peg, SEEE1594_RS43970, SEEE1594_RS43680, SEEE1594_RS24715, 882874.3.4032.peg, SEEE1594_RS24830, SEEE1594_RS40500, SEEE1594_RS40505

Subsystem: NAD metabolism